One subsystem of GCF_022693425.1 (pascalaldo/bigg_models_data), a genome-scale metabolic model of an organism or community that the file does not name: 12 reactions and 6 genes.
The model file names no subsystems; reactions are grouped by the subsystem or pathway that their identifiers have in BiGG, VMH, KEGG or MetaCyc, so a group may be only a fragment of its pathway.

1. N-Acetylneuraminate pyruvate-lyase, EC 2.5.1.56
   N-Acetyl-D-mannosamine + H2O + Phosphoenolpyruvate <=> N-Acetylneuraminate + Phosphate  (cytosol)

2. Murein D,D-carboxypeptidase (murein5p3p) (periplasm), EC 3.4.16.4
   H2O + Two linked disacharide pentapeptide and tripeptide murein units (uncrosslinked, middle of chain) => D-Alanine + Two linked disacharide tetrapeptide and tripeptide murein units (uncrosslinked, middle of chain)  (periplasm)
   Genes: CLOINNGCF_022693425_02445

3. Murein polymerizing transglycosylase
   2 Undecaprenyl-diphospho-N-acetylmuramoyl-(N-acetylglucosamine)-L-ala-D-glu-meso-2,6-diaminopimeloyl-D-ala-D-ala [cytosol] => 2 H+ [cytosol] + Two linked disacharide pentapeptide murein units (uncrosslinked, middle of chain) [periplasm] + 2 Undecaprenyl diphosphate [cytosol]
   Genes: CLOINNGCF_022693425_06825 or CLOINNGCF_022693425_11025 or CLOINNGCF_022693425_12165 or CLOINNGCF_022693425_13985 or CLOINNGCF_022693425_19765 or (CLOINNGCF_022693425_06825 and CLOINNGCF_022693425_19765) or (CLOINNGCF_022693425_12165 and CLOINNGCF_022693425_13985) or (CLOINNGCF_022693425_13985 and CLOINNGCF_022693425_19765)

4. Murein crosslinking transpeptidase 1A:(A2pm->D-ala) (periplasm)
   Two linked disacharide pentapeptide murein units (uncrosslinked, middle of chain) => D-Alanine + Two disacharide linked murein units, pentapeptide crosslinked tetrapeptide (A2pm->D-ala) (middle of chain)  (periplasm)
   Genes: CLOINNGCF_022693425_12165 or CLOINNGCF_022693425_19765

5. Murein D,D-carboxypeptidase (murein5px4p) (periplasm), EC 3.4.16.4
   H2O + Two disacharide linked murein units, pentapeptide crosslinked tetrapeptide (A2pm->D-ala) (middle of chain) => D-Alanine + Two disacharide linked murein units, tetrapeptide corsslinked tetrapeptide (A2pm->D-ala) (middle of chain)  (periplasm)
   Genes: CLOINNGCF_022693425_02445

6. Murein crosslinking transpeptidase 1B:(A2pm->A2pm) (periplasm)
   Two linked disacharide pentapeptide murein units (uncrosslinked, middle of chain) => D-Alanyl-D-alanine + Two disacharide linked murein units, pentapeptide corsslinked tripeptide (A2pm->A2pm) (middle of chain)  (periplasm)
   Genes: CLOINNGCF_022693425_12165 or CLOINNGCF_022693425_19765

7. Murein D,D-carboxypeptidase (murein5p5p) (periplasm), EC 3.4.16.4
   H2O + Two linked disacharide pentapeptide murein units (uncrosslinked, middle of chain) => D-Alanine + Two linked disacharide pentapeptide and tetrapeptide murein units (uncrosslinked, middle of chain)  (periplasm)
   Genes: CLOINNGCF_022693425_02445

8. Murein D,D-carboxypeptidase (murein5p4p) (periplasm), EC 3.4.16.4
   H2O + Two linked disacharide pentapeptide and tetrapeptide murein units (uncrosslinked, middle of chain) => D-Alanine + Two linked disacharide tetrapeptide murein units (uncrosslinked, middle of chain)  (periplasm)
   Genes: CLOINNGCF_022693425_02445

9. Murein L,D-carboxypeptidase (murein4p4p) (periplasm), EC 3.4.17.13
   H2O + Two linked disacharide tetrapeptide murein units (uncrosslinked, middle of chain) => D-Alanine + Two linked disacharide tetrapeptide and tripeptide murein units (uncrosslinked, middle of chain)  (periplasm)

10. Murein polymerizing transglycosylase 2 (three linked units)
   Two linked disacharide pentapeptide murein units (uncrosslinked, middle of chain) [periplasm] + Undecaprenyl-diphospho-N-acetylmuramoyl-(N-acetylglucosamine)-L-ala-D-glu-meso-2,6-diaminopimeloyl-D-ala-D-ala [cytosol] => H+ [cytosol] + Three linked disacharide pentapeptide murein units (uncrosslinked, middle of chain) [periplasm] + Undecaprenyl diphosphate [cytosol]
   Genes: CLOINNGCF_022693425_06825 or CLOINNGCF_022693425_12165 or CLOINNGCF_022693425_13985 or CLOINNGCF_022693425_19765 or (CLOINNGCF_022693425_06825 and CLOINNGCF_022693425_19765) or (CLOINNGCF_022693425_12165 and CLOINNGCF_022693425_13985) or (CLOINNGCF_022693425_13985 and CLOINNGCF_022693425_19765)

11. Murein crosslinking transpeptidase 1A:(A2pm->D-ala) (periplasm)
   Three linked disacharide pentapeptide murein units (uncrosslinked, middle of chain) => 2 D-Alanine + Three disacharide linked murein units (pentapeptide crosslinked tetrapeptide (A2pm->D-ala) tetrapeptide corsslinked tetrapeptide (A2pm->D-ala)) (middle of chain)  (periplasm)
   Genes: CLOINNGCF_022693425_12165 or CLOINNGCF_022693425_19765

12. Murein D,D-carboxypeptidase (murein5px4px4p) (periplasm), EC 3.4.16.4
   H2O + Three disacharide linked murein units (pentapeptide crosslinked tetrapeptide (A2pm->D-ala) tetrapeptide corsslinked tetrapeptide (A2pm->D-ala)) (middle of chain) => D-Alanine + Three disacharide linked murein units (tetrapeptide crosslinked tetrapeptide (A2pm->D-ala) & tetrapeptide corsslinked tetrapeptide (A2pm->D-ala)) (middle of chain)  (periplasm)
   Genes: CLOINNGCF_022693425_02445

Genes: CLOINNGCF_022693425_12165, CLOINNGCF_022693425_19765, CLOINNGCF_022693425_02445, CLOINNGCF_022693425_06825, CLOINNGCF_022693425_11025, CLOINNGCF_022693425_13985

Subsystem: Murein Biosynthesis